Pathway: Chloroalkane and chloroalkene degradation - Staphylococcus epidermidis PM221
KEGG pathway sepp00625
Organism: Staphylococcus epidermidis PM221 (Prokaryotes > Bacteria > Bacilli > Staphylococcus)
Projected from a reference pathway through KEGG orthologs, so not all of it need apply to this organism.
Class: Metabolism > Xenobiotics biodegradation and metabolism

Reactions:
- Chloroacetaldehyde => Chloroacetic acid. Chloroacetaldehyde + NAD+ + H2O <=> Chloroacetic acid + NADH + H+ (R05286, EC 1.2.1.3). Catalysed by aldehyde dehydrogenase (NAD+): SEB_01731, SEB_02077.
- trans-3-Chloro-2-propene-1-ol => trans-3-Chloroallyl aldehyde. trans-3-Chloro-2-propene-1-ol + NAD+ <=> trans-3-Chloroallyl aldehyde + NADH + H+ (R05233, EC 1.1.1.1). Catalysed by acetaldehyde dehydrogenase / alcohol dehydrogenase: Alcohol dehydrogenase (SEB_00423); alcohol dehydrogenase, propanol-preferring: SEB_00297.
- trans-3-Chloroallyl aldehyde => trans-3-Chloroacrylic acid. trans-3-Chloroallyl aldehyde + H2O <=> trans-3-Chloroacrylic acid + 2 H+ (R05237, EC 1.2.1.3). Catalysed by aldehyde dehydrogenase (NAD+): SEB_01731, SEB_02077.
- cis-3-Chloro-2-propene-1-ol => cis-3-Chloroallyl aldehyde. cis-3-Chloro-2-propene-1-ol + NAD+ <=> cis-3-Chloroallyl aldehyde + NADH + H+ (R05234, EC 1.1.1.1). Catalysed by acetaldehyde dehydrogenase / alcohol dehydrogenase: Alcohol dehydrogenase; alcohol dehydrogenase, propanol-preferring: SEB_00297.
- cis-3-Chloroallyl aldehyde => cis-3-Chloroacrylic acid. cis-3-Chloroallyl aldehyde + H2O <=> cis-3-Chloroacrylic acid + 2 H+ (R05238, EC 1.2.1.3). Catalysed by aldehyde dehydrogenase (NAD+): SEB_01731, SEB_02077.
